Cardiolipin Biosynthesis CL(a-13:0/i-15:0/i-24:0/a-13:0) (SMP0046528, PW047434)

Organism: Homo sapiens
Category: Disease

Summary:
Cardiolipin (CL) is an important component of the inner mitochondrial membrane where it constitutes about 20% of the total lipid composition. It is essential for the optimal function of numerous enzymes that are involved in mitochondrial energy metabolism. (Wikipedia) Cardiolipin biosynthesis occurs mainly in the mitochondria, but there also exists an alternative synthesis route for CDP-diacylglycerol that takes place in the endoplasmic reticulum. This second route may supplement this pathway. All membrane-localized enzymes are coloured dark green in the image. First, dihydroxyacetone phosphate (or glycerone phosphate) from glycolysis is used by the cytosolic enzyme glycerol-3-phosphate dehydrogenase [NAD(+)] to synthesize sn-glycerol 3-phosphate. Second, the mitochondrial outer membrane enzyme glycerol-3-phosphate acyltransferase esterifies an acyl-group to the sn-1 position of sn-glycerol 3-phosphate to form 1-acyl-sn-glycerol 3-phosphate (lysophosphatidic acid or LPA). Third, the enzyme 1-acyl-sn-glycerol-3-phosphate acyltransferase converts LPA into phosphatidic acid (PA or 1,2-diacyl-sn-glycerol 3-phosphate) by esterifying an acyl-group to the sn-2 position of the glycerol backbone. PA is then transferred to the inner mitochondrial membrane to continue cardiolipin synthesis. Fourth, magnesium-dependent phosphatidate cytidylyltransferase catalyzes the conversion of PA into CDP-diacylglycerol. Fifth, CDP-diacylglycerol--glycerol-3-phosphate 3-phosphatidyltransferase synthesizes phosphatidylglycerophosphate (PGP). Sixth, phosphatidylglycerophosphatase and protein-tyrosine phosphatase dephosphorylates PGP to form phosphatidylglycerol (PG). Last, cardiolipin synthase catalyzes the synthesis of cardiolipin by transferring a phosphatidyl group from a second CDP-diacylglycerol to PG. It requires a divalent metal cation cofactor. Newly synthesized cardiolipins undergo remodeling, a process carried out by the enzyme tafazzin. A mutated tafazzin gene disrupts this post-synthetic remodeling and causes Barth syndrome (BTHS), an X-linked human disease (PMID: 16973164). BTHS patients seem to lack acyl specificity and consequently, many potential cardiolipin species can exist (PMID: 16226238).

Proteins:
Phosphatidate cytidylyltransferase 2 (CDS2, O95674); Cardiolipin synthase (CRLS1, Q9UJA2); CDP-diacylglycerol--glycerol-3-phosphate 3-phosphatidyltransferase, mitochondrial (PGS1, Q32NB8); Glycerol-3-phosphate acyltransferase 1, mitochondrial (GPAM, Q9HCL2); Glycerol-3-phosphate dehydrogenase [NAD(+)], cytoplasmic (GPD1, P21695); Phosphatidylglycerophosphatase and protein-tyrosine phosphatase 1 (PTPMT1, Q8WUK0); 1-acyl-sn-glycerol-3-phosphate acyltransferase epsilon (AGPAT5, Q9NUQ2)

Metabolites:
Anteisotridecanoyl-CoA; CDP-DG(a-13:0/i-15:0); CDP-DG(i-24:0/a-13:0); CL(a-13:0/i-15:0/i-24:0/a-13:0); Coenzyme A; Cytidine monophosphate; Cytidine triphosphate; Dihydroxyacetone phosphate; Glycerol 3-phosphate; Hydrogen Ion; Isopentadecanoyl-CoA; LPA(a-13:0/0:0); NAD; NADH; PA(a-13:0/i-15:0); PG(a-13:0/i-15:0); PGP(a-13:0/i-15:0); Phosphate; Pyrophosphate; Water

Reactions and transport:
1. NADH + Dihydroxyacetone phosphate + Hydrogen Ion => NAD + Glycerol 3-phosphate; catalysed by Glycerol-3-phosphate dehydrogenase [NAD(+)], cytoplasmic (GPD1)
2. Anteisotridecanoyl-CoA + Glycerol 3-phosphate => Coenzyme A + LPA(a-13:0/0:0); catalysed by Glycerol-3-phosphate acyltransferase 1, mitochondrial (GPAM)
3. Isopentadecanoyl-CoA + LPA(a-13:0/0:0) => Coenzyme A + PA(a-13:0/i-15:0); catalysed by 1-acyl-sn-glycerol-3-phosphate acyltransferase epsilon (AGPAT5)
4. Cytidine triphosphate + PA(a-13:0/i-15:0) => CDP-DG(a-13:0/i-15:0) + Pyrophosphate; catalysed by Phosphatidate cytidylyltransferase 2 (CDS2); EC 2.7.7.41
5. CDP-DG(a-13:0/i-15:0) + Glycerol 3-phosphate => Cytidine monophosphate + PGP(a-13:0/i-15:0); catalysed by CDP-diacylglycerol--glycerol-3-phosphate 3-phosphatidyltransferase, mitochondrial (PGS1); EC 2.7.8.5
6. Water + PGP(a-13:0/i-15:0) => PG(a-13:0/i-15:0) + Phosphate; catalysed by Phosphatidylglycerophosphatase and protein-tyrosine phosphatase 1 (PTPMT1)
7. CDP-DG(i-24:0/a-13:0) + PG(a-13:0/i-15:0) => Cytidine monophosphate + CL(a-13:0/i-15:0/i-24:0/a-13:0); catalysed by Cardiolipin synthase (CRLS1)

Linked pathways:
Glycolysis via Dihydroxyacetone phosphate

References:
PMID 16678169, PMID 21173190, PMID 22409430, PMID 18238778, PMID 16460752, PMID 24549054, PMID 7772607, PMID 14702039, PMID 17974005